Methane metabolism in Carnobacterium maltaromaticum
Subsystem of Carnobacterium_maltaromaticum_S47_bc42_testmultiplegenomes (TheMEMOLab/SalmonMicrobialGenomeAtlas_SMGA), a genome-scale metabolic model of Carnobacterium maltaromaticum. It holds 3 reactions and 4 genes.

reaction | equation | compartment | EC | gene rule | PMID
Coenzyme F420 hydrogenase | Coenzyme F420 [cytosol] + Hydrogen [cytosol] + 2 H+ [cytosol] => Reduced coenzyme F420 [cytosol] + 2 H+ [extracellular space] | several | - | Carnobacterium_maltaromaticum_S47_bc42__testmultiplegenomes.RAST.CDS.434 or Carnobacterium_maltaromaticum_S47_bc42__testmultiplegenomes.RAST.CDS.436 or Carnobacterium_maltaromaticum_S47_bc42__testmultiplegenomes.RAST.CDS.435 | -
formaldehyde dehydrogenase | hydroxymethylglutathione + NAD+ <=> S-formylglutathionate(1-) + H+ + NADH | cytosol | 1.1.1, 1.1.1.284 | Carnobacterium_maltaromaticum_S47_bc42__testmultiplegenomes.RAST.CDS.438 | -
S-(hydroxymethyl)glutathione:NADP+ oxidoreductase | S-(hydroxymethyl)glutathione(1-) + NADP+ <=> S-formylglutathionate(1-) + H+ + NADPH | cytosol | - | Carnobacterium_maltaromaticum_S47_bc42__testmultiplegenomes.RAST.CDS.438 | -